Organism: Aeromonas media WS
Category: Metabolite Pathway / Metabolic
Propagated by homology from SMP0631178

Summary:
Phospholipids are membrane components in E. coli. The major phospholipids of E. coli are phosphatidylethanolamine, phosphatidylglycerol, and cardiolipin. All phospholipids contain sn-glycerol-3-phosphate esterified with fatty acids at the sn-1 and sn-2 positions. The reaction starts from a glycerone phosphate (dihydroxyacetone phosphate) produced in glycolysis. The glycerone phosphate is transformed into an sn-glycerol 3-phosphate (glycerol 3 phosphate) by NADPH-driven glycerol-3-phosphate dehydrogenase. sn-Glycerol 3-phosphate is transformed to a 1-acyl-sn-glycerol 3-phosphate (lysophosphatidic acid). This can be achieved by an sn-glycerol-3-phosphate acyltransferase that interacts either with a long-chain acyl-CoA or with an acyl-[acp]. The 1-acyl-sn-glycerol 3-phosphate is transformed into a 1,2-diacyl-sn-glycerol 3-phosphate (phosphatidic acid) through a 1-acylglycerol-3-phosphate O-acyltransferase. This compound is then converted into a CPD-diacylglycerol through a CTP phosphatidate cytididyltransferase. CPD-diacylglycerol can be transformed either into an L-1-phosphatidylserine or an L-1-phosphatidylglycerol-phosphate through a phosphatidylserine synthase or a phosphatidylglycerophosphate synthase, respectively. The L-1-phosphatidylserine transforms into L-1-phosphatidylethanolamine through a phosphatidylserine decarboxylase. On the other hand, L-1-phosphatidylglycerol-phosphate gets transformed into an L-1-phosphatidyl-glycerol through a phosphatidylglycerophosphatase. These 2 products combine to produce a cardiolipin and an ethanolamine. The L-1 phosphatidyl-glycerol can also interact with cardiolipin synthase resulting in a glycerol and a cardiolipin.

Pathway: Cardiolipin Biosynthesis CL(15:0cyclo/12:0(3-OH)/15:0cyclo/12:0(3-OH)) (SMP0672832)